Roseibacterium-elongatum (paromita98/RECONSTRUCTION-OF-GENOME-SCALE-METABOLIC-MODEL): glucosinolate biosynthesis from homomethionine
Organism: Roseicyclus elongatus
7 reactions and 2 genes.

- H2O + L-Cysteine -> H+ + Pyruvate + NH3 + H2S in the cytosol. L-Cysteine hydrogen-sulfide-lyase (deaminating; pyruvate-forming) (EC 4.4.1.1, 4.2.1.15), encoded by NZ_CP004372_1_2791937_2793049 or NZ_CP004372_1_3194951_3193794.
- H2O + L-Cystine <-> Pyruvate + NH3 + Thiocysteine in the cytosol. L-Cystine L-Cysteine-lyase (deaminating) (EC 4.4.1.1, 4.2.1.15), encoded by NZ_CP004372_1_2791937_2793049 or NZ_CP004372_1_3194951_3193794.
- H2O + Cystathionine -> Pyruvate + NH3 + Homocysteine in the cytosol. Cystathionine L-homocysteine-lyase (deaminating) (EC 4.4.1.13, 4.4.1.6, 4.4.1.8), no gene assigned.
- H2O + Selenocystathionine -> Pyruvate + NH3 + Selenohomocysteine in the cytosol. Selenocystathionine L-homocysteine-lyase (deaminating) (EC 4.4.1.13, 4.4.1.6, 4.4.1.8), no gene assigned.
- H2O + H+ + S-Alkyl-L-cysteine -> Pyruvate + NH3 + Alkyl thiol in the cytosol. S-Alkyl-L-cysteine alkylthiol-lyase (deaminating) (EC 4.4.1.13, 4.4.1.6, 4.4.1.8), no gene assigned.
- H2O + H+ + S-Aryl-L-cysteine -> Pyruvate + NH3 + RSH in the cytosol. RS-CH2-CH(NH3+)COO- thiol-lyase (deaminating) (EC 4.4.1.13, 4.4.1.6, 4.4.1.8), no gene assigned.
- H2O + (2R)-2-azaniumyl-4-{[(2R)-2-azaniumyl-2-carboxylatoethyl]sulfanyl}butanoate -> Pyruvate + NH3 + Homocysteine in the cytosol. L-cystathionine L-homocysteine-lyase (deaminating; pyruvate-forming) (EC 4.4.1.13, 4.4.1.6, 4.4.1.8), no gene assigned.

Genes: NZ_CP004372_1_2791937_2793049, NZ_CP004372_1_3194951_3193794